SRR9275128.asm1 (Gibbons-Lab/2021_microbiome_course_data): Reactions with no subsystem
Organism: an organism or community that the file does not name
45 reactions and 34 genes.

reaction | equation | compartment | EC | gene rule | PMID
Aryl alcohol dehydrogenase | Nicotinamide adenine dinucleotide - reduced + Phenylacetaldehyde <=> Nicotinamide adenine dinucleotide + Phenylethyl alcohol | cytosol | - | k141_146_83 | -
Phosphoadenylyl selenate reductase  thioredoxin | 3'-Phosphoadenylylselenate + Reduced thioredoxin => 2 H+ + Adenosine 3',5'-bisphosphate + Selenite + Oxidized thioredoxin | cytosol | - | k141_12_72 or k141_39_197 | -
Phosphomethylpyrimidine synthase | 5-amino-1-(5-phospho-D-ribosyl)imidazole + S-Adenosyl-L-methionine => 4-Amino-2-methyl-5-phosphomethylpyrimidine + Carbon monoxide + 5'-Deoxyadenosine + Formate + H+ + L-Methionine | cytosol | - | k141_141_28 | -
4-amino-5-hydroxymethyl-2-methylpyrimidine 5-phosphotransferase (ATP) | 4-Amino-2-methyl-5-phosphomethylpyrimidine + ATP => 2-Methyl-4-amino-5-hydroxymethylpyrimidine diphosphate + ADP + H+ | cytosol | - | - | -
Biomass reaction | 0.000223 10-Formyltetrahydrofolate + 0.513689 L-Alanine + 0.000223 S-Adenosyl-L-methionine + 0.295792 L-Arginine + 0.241055 L-Asparagine + 0.241055 L-Aspartate + 54.1248 ATP + 0.005205 Calcium + 0.005205 Chloride + 0.000576 Coenzyme A + 0.0001 Co2+ + 0.133508 CTP + 0.000709 Copper + 0.09158 L-Cysteine + 0.026166 DATP + 0.027017 DCTP + 0.027017 DGTP + 0.026166 DTTP + 0.000223 Flavin adenine dinucleotide oxidized + 0.006715 Fe2+ + 0.007808 Iron (Fe3+) + 0.26316 L-Glutamine + 0.26316 L-Glutamate + 0.612638 Glycine + 0.215096 GTP + 48.6015 H2O + 0.094738 L-Histidine + 0.290529 L-Isoleucine + 0.195193 Potassium + 0.450531 L-Leucine + 0.343161 L-Lysine + 0.153686 L-Methionine + 0.008675 Magnesium + 0.000223 5,10-Methylenetetrahydrofolate + 0.000691 Manganese + 0.0001 Menaquinol 8 + 0.001831 Nicotinamide adenine dinucleotide + 0.000447 Nicotinamide adenine dinucleotide phosphate + 0.185265 L-Phenylalanine + 0.221055 L-Proline + 0.000223 Pyridoxal 5'-phosphate + 0.000223 Riboflavin C17H20N4O6 + 0.215792 L-Serine + 0.004338 Sulfate + 0.000223 5,6,7,8-Tetrahydrofolate + 0.000223 Thiamine diphosphate + 0.253687 L-Threonine + 0.056843 L-Tryptophan + 0.137896 L-Tyrosine + 0.1 Undecaprenyl-diphospho-N-acetylmuramoyl-(N-acetylglucosamine)-L-ala-D-glu-meso-2,6-diaminopimeloyl-D-ala-D-ala + 0.144104 UTP + 0.423162 L-Valine + 0.000341 Zinc => 53.95 ADP + 53.95 H+ + 53.9457 Phosphate + 0.773903 Diphosphate | cytosol | - | - | -
Anthranilate synthase (NH3) | Chorismate + Ammonia => Anthranilate + H2O + Pyruvate | cytosol | - | k141_26_108 and k141_26_109 | -
Pyruvate acetaldehydetransferase (decarboxylating) | 2 H+ + Pyruvate + Thiamine diphosphate => 2-(alpha-Hydroxyethyl)thiamine diphosphate + CO2 | cytosol | - | k141_130_43 and k141_131_60 | -
2-aceto-2-hydroxybutanoate synthase | 2-(alpha-Hydroxyethyl)thiamine diphosphate + 2-Oxobutanoate => (S)-2-Aceto-2-hydroxybutanoate + H+ + Thiamine diphosphate | cytosol | - | k141_130_43 and k141_131_60 | -
PDC | 2-(alpha-Hydroxyethyl)thiamine diphosphate <=> Acetaldehyde + Thiamine diphosphate | cytosol | - | - | -
Acetolactate synthase | 2-(alpha-Hydroxyethyl)thiamine diphosphate + Pyruvate => (S)-2-Acetolactate + H+ + Thiamine diphosphate | cytosol | - | k141_130_43 and k141_131_60 | -
L-alanine dehydrogenase | 2 H+ + Nicotinamide adenine dinucleotide - reduced + Ammonia + Pyruvate => L-Alanine + H2O + Nicotinamide adenine dinucleotide | cytosol | - | k141_38_14 | -
L-aspartate oxidase (deaminating; oxaloacetate) | L-Aspartate + H2O + O2 => Hydrogen peroxide + H+ + Ammonia + Oxaloacetate | cytosol | - | k141_84_25 | -
Catalase  periplasm | 2 Hydrogen peroxide => 2 H2O + O2 | periplasm | - | k141_131_170 | -
CTP synthase (NH3) | ATP + Ammonia + UTP => ADP + CTP + H+ + Phosphate | cytosol | - | k141_26_171 | -
FGFT | N2-Formyl-N1-(5-phospho-D-ribosyl)glycinamide + 2 H+ + 5,6,7,8-Tetrahydrofolate => N1-(5-Phospho-D-ribosyl)glycinamide + H2O + 5,10-Methenyltetrahydrofolate | cytosol | - | k141_133_89 or k141_64_30 | -
Flavodoxin reductase (NADPH) | Flavodoxin (oxidized) - obsolete + H+ + Nicotinamide adenine dinucleotide phosphate - reduced => Flavodoxin (reduced) - obsolete + Nicotinamide adenine dinucleotide phosphate | cytosol | 1.19.1.1 | k141_19_11 or k141_26_93 | -
Aldose 1 epimerase | D-Galactose <=> Alpha D galactose | cytosol | - | k141_19_66 | -
Galactokinase | Alpha D galactose + ATP => ADP + Alpha-D-Galactose 1-phosphate + H+ | cytosol | - | k141_19_64 | -
Glutamine synthetase | ATP + L-Glutamate + Ammonia => ADP + L-Glutamine + Phosphate | cytosol | - | k141_26_123 or k141_64_158 | -
Glutamyl tRNA synthetase | ATP + L-Glutamate + TRNA (Glu) => AMP + L-Glutamyl-tRNA(Glu) + Diphosphate | cytosol | - | k141_71_22 | -
Histidinol dehydrogenase | L-Histidinol + Nicotinamide adenine dinucleotide => 2 H+ + L-Histidinal + Nicotinamide adenine dinucleotide - reduced | cytosol | - | k141_39_179 | -
Histidinal dehydrogenase | H2O + L-Histidinal + Nicotinamide adenine dinucleotide => H+ + L-Histidine + Nicotinamide adenine dinucleotide - reduced | cytosol | - | k141_39_179 | -
Hydroxymethylbilane synthase | H2O + 4 Porphobilinogen => 4 H+ + Hydroxymethylbilane + 4 Ammonia | cytosol | - | - | -
2C-methyl-D-erythritol 2,4 cyclodiphosphate dehydratase (FRDX) | 2-C-methyl-D-erythritol 2,4-cyclodiphosphate + 2 Reduced ferredoxin + H+ => 2 Oxidized ferredoxin + 1-hydroxy-2-methyl-2-(E)-butenyl 4-diphosphate + H2O | cytosol | - | k141_95_115 | -
NADH peroxidase | Hydrogen peroxide + H+ + Nicotinamide adenine dinucleotide - reduced => 2 H2O + Nicotinamide adenine dinucleotide | cytosol | 1.11.1.1 | k141_95_7 or (k141_42_46 and k141_42_47) | -
NADH oxidase | H+ + Nicotinamide adenine dinucleotide - reduced + O2 => Hydrogen peroxide + Nicotinamide adenine dinucleotide | cytosol | 1.6.3.1, 1.6.3.3 | k141_95_7 | -
Naphthoate synthase a | H+ + O-Succinylbenzoyl-CoA => 1,4-Dihydroxy-2-naphthoyl-CoA + H2O | cytosol | - | k141_39_59 | -
Naphthoate synthase b | 1,4-Dihydroxy-2-naphthoyl-CoA + H2O => Coenzyme A + 1,4-Dihydroxy-2-naphthoate + H+ | cytosol | - | - | -
Pyrodoxine-5-phosphate synthase a | Nicotinamide adenine dinucleotide + O-Phospho-4-hydroxy-L-threonine => 2-Amino-3-oxo-4-phosphonooxybutyrate + H+ + Nicotinamide adenine dinucleotide - reduced | cytosol | - | k141_144_83 | -
Pyrodoxine-5-phosphate synthase b | 2-Amino-3-oxo-4-phosphonooxybutyrate + H+ => 3-Amino-2-oxopropyl phosphate + CO2 | cytosol | - | - | -
Pyrodoxine-5-phosphate synthase c | 3-Amino-2-oxopropyl phosphate + 1-deoxy-D-xylulose 5-phosphate <=> 2 H2O + H+ + Pyridoxine 5'-phosphate + Phosphate | cytosol | - | k141_22_2 | -
Prenyl transferase | Farnesyl diphosphate + 4 Isopentenyl diphosphate => All-trans-Heptaprenyl diphosphate + 4 Diphosphate | cytosol | - | k141_106_68 | -
Tryptophan synthase | C'-(3-Indolyl)-glycerol 3-phosphate => Glyceraldehyde 3-phosphate + Indole | cytosol | - | k141_26_104 and k141_26_110 | -
Tryptophan synthase | Indole + L-Serine <=> H2O + L-Tryptophan | cytosol | - | k141_26_104 and k141_26_110 | -
Aromatic amino acid aminotransferase phenylalanine | Indolepyruvate + L-Phenylalanine <=> Phenylpyruvate + L-Tryptophan | cytosol | - | k141_13_11 | -
Aromatic amino acid aminotransferase phenylalanine | 4-Methyl-2-oxopentanoate + L-Phenylalanine <=> L-Leucine + Phenylpyruvate | cytosol | - | k141_13_11 | -
Aromatic amino acid aminotransferase tryptophan | 4-Methyl-2-oxopentanoate + L-Tryptophan <=> Indolepyruvate + L-Leucine | cytosol | - | k141_13_11 | -
Aromatic amino acid aminotransferase tryptophan | (S)-3-Methyl-2-oxopentanoate + L-Tryptophan <=> L-Isoleucine + Indolepyruvate | cytosol | - | k141_13_11 | -
Aromatic amino acid aminotransferase phenylalanine | (S)-3-Methyl-2-oxopentanoate + L-Phenylalanine <=> L-Isoleucine + Phenylpyruvate | cytosol | - | k141_13_11 | -
Aromatic amino acid aminotransferase tyrosine | (S)-3-Methyl-2-oxopentanoate + L-Tyrosine <=> 3-(4-Hydroxyphenyl)pyruvate + L-Isoleucine | cytosol | - | k141_13_11 | -
Aromatic amino acid aminotransferase tyrosine | 4-Methyl-2-oxopentanoate + L-Tyrosine <=> 3-(4-Hydroxyphenyl)pyruvate + L-Leucine | cytosol | - | k141_13_11 | -
Aromatic amino acid aminotransferase tyrosine | Phenylpyruvate + L-Tyrosine <=> 3-(4-Hydroxyphenyl)pyruvate + L-Phenylalanine | cytosol | - | k141_13_11 | -
Aromatic amino acid aminotransferase tyrosine | Indolepyruvate + L-Tyrosine <=> 3-(4-Hydroxyphenyl)pyruvate + L-Tryptophan | cytosol | - | k141_13_11 | -
Glycine oxidoreductase (NADH) | Glyoxylate + 2 H+ + Nicotinamide adenine dinucleotide - reduced + Ammonia => Glycine + H2O + Nicotinamide adenine dinucleotide | cytosol | - | k141_38_14 | -
Glycine oxidase | Glycine + H2O + O2 => Glyoxylate + Hydrogen peroxide + H+ + Ammonia | cytosol | - | k141_141_27 | -

Genes: k141_146_83, k141_130_43, k141_131_60, k141_12_72, k141_39_197, k141_141_28, k141_38_14, k141_26_108, k141_26_109, k141_84_25, k141_131_170, k141_26_171, k141_133_89, k141_64_30, k141_19_11, k141_26_93, k141_19_64, k141_19_66, k141_26_123, k141_64_158, k141_71_22, k141_141_27, k141_39_179, k141_95_115, k141_95_7, k141_42_46, k141_42_47, k141_39_59, k141_144_83, k141_22_2, k141_106_68, k141_26_104, k141_26_110, k141_13_11